Purine catabolism in Escherichia coli LT 68
Subsystem of AGORA2 Escherichia coli LT 68, a genome-scale metabolic model of Escherichia coli LT 68, version 2.01. It holds 15 reactions and 14 genes.

reaction | equation | compartment | EC | gene rule | PMID
5AIZCDC: 5aizc decarboxylase | 5-amino-1-(5-phospho-D-ribosyl)imidazole-4-carboxylate + H+ => 5-amino-1-(5-phospho-D-ribosyl)imidazole + CO2 | cytosol | 4.1.1.21 | (ECLT68_4720 and ECLT68_4721) or ECLT68_4720 or ECLT68_4721 | -
ADA: Adenosine Deaminase | Adenosine + H2O + H+ => Inosine + Ammonium | cytosol | 3.5.4.4 | ECLT68_5569 | -
PUNP5: Purine-Nucleoside Phosphorylase (Inosine) | Inosine + phosphate <=> Hypoxanthine + alpha-D-Ribose 1-phosphate | cytosol | 2.4.2.1, 2.4.2.15 | ECLT68_4040 | -
PUNP6: Purine-Nucleoside Phosphorylase (Deoxyinosine) | Deoxyinosine + phosphate <=> 2-Deoxy-D-ribose 1-phosphate + Hypoxanthine | cytosol | 2.4.2.1, 2.4.2.4 | ECLT68_4040 | -
PUNP2: Purine-Nucleoside Phosphorylase (Deoxyadenosine) | 2-deoxyadenosine + phosphate <=> 2-Deoxy-D-ribose 1-phosphate + Adenine | cytosol | 2.4.2.1 | ECLT68_4040 | -
PUNP4: Purine-Nucleoside Phosphorylase (Deoxyguanosine) | Deoxyguanosine + phosphate <=> 2-Deoxy-D-ribose 1-phosphate + Guanine | cytosol | 2.4.2.1, 2.4.2.4 | ECLT68_4040 | -
GUAD: Guanine Deaminase | Guanine + H2O + H+ => Ammonium + Xanthine | cytosol | 3.5.4.3 | ECLT68_2199 | -
XPPTr: Xanthine phosphoribosyltransferase, reversible | Diphosphate + Xanthosine 5-phosphate <=> 5-Phospho-alpha-D-ribose 1-diphosphate + Xanthine | cytosol | 2.4.2.22, 2.4.2.8 | ECLT68_4223 or ECLT68_4413 | -
r0502: Xanthine:NAD+ Oxidoreductase | H2O + NAD+ + Xanthine => H+ + NADH + Urate | cytosol | 1.17.1.4 | ECLT68_4446 | -
PUNP3: Purine-Nucleoside Phosphorylase (Guanosine) | Guanosine + phosphate <=> Guanine + alpha-D-Ribose 1-phosphate | cytosol | 2.4.2.1, 2.4.2.15 | ECLT68_4040 | -
ADNUC: adenosine hydrolase | Adenosine + H2O => Adenine + D-ribose | cytosol | 3.2.2.8 | ECLT68_4091 or ECLT68_3453 | -
ALLTN: allantoinase | Allantoin + H2O => allantoate + H+ | cytosol | 3.5.2.5 | ECLT68_4709 | -
NTD11: 5-Nucleotidase (IMP) | H2O + IMP => Inosine + phosphate | cytosol | 3.1.3.5, 3.1.3.99 | ECLT68_4680 or ECLT68_4679 | -
URDGLYCD: ureidoglycolate dehydrogenase | NAD+ + (-)-Ureidoglycolate => H+ + NADH + Oxalureate | cytosol | 1.1.1.154 | ECLT68_4715 | -
URDGLYCR: (S)-urdglyc[c]:nad[c]P+ oxidoreductase | NADP+ + (-)-Ureidoglycolate <=> H+ + NADPH + Oxalureate | cytosol | 1.1.1.154 | ECLT68_4715 | -

Genes: ECLT68_4720, ECLT68_4721, ECLT68_5569, ECLT68_4091, ECLT68_3453, ECLT68_4709, ECLT68_2199, ECLT68_4680, ECLT68_4679, ECLT68_4040, ECLT68_4715, ECLT68_4223, ECLT68_4413, ECLT68_4446